Exchange and demand reactions in Serratia marcescens subsp marcescens Db11
Subsystem of EMBL GEMs Serratia marcescens subsp marcescens Db11, a genome-scale metabolic model of Serratia marcescens subsp marcescens Db11. It holds 308 reactions.

Boundary reactions, extracellular space, both ways: (R)-Propane-1,2-diol; (S)-Propane-1,2-diol; D-Glucose; H2O; 1,4-alpha-D-glucan; 2',3'-Cyclic AMP; 2',3'-Cyclic CMP; 2',3'-Cyclic GMP; 2',3'-Cyclic UMP; H+; 2-Phosphoglycolate; D-Glycerate 2-phosphate; 3,4-Dihydroxybenzoate; 3,4-Dihydroxyphenylacetaldehyde; L-Leucine; 3'-AMP; 3'-cmp; 3'-GMP; 3 Hydroxyphenylacetic acid; 3-Hydroxypropanoate; 3-Oxoadipate; L-alanine-D-glutamate-meso-2,6-diaminoheptanedioate; 3-Phospho-D-glycerate; 3'-UMP; 4-Hydroxybenzoate; 4-Hydroxyphenylacetaldehyde; L-Alanine; 4-Hydroxy-L-threonine; Chloride; L-alanine-D-glutamate-meso-2,6-diaminoheptanedioate-D-alanine; 5-Dehydro-D-gluconate; L-Arabinose; 4-Aminobutanoate; Acetoacetate; Acetaldehyde; N-Acetyl-D-galactosamine 1-phosphate; N-Acetyl-D-galactosamine; N-Acetyl-D-glucosamine 1-phosphate; N-Acetyl-D-glucosamine; Acetate; Choline; N-Acetyl-D-mannosamine; 4-Amino-4-deoxy-L-arabinose modified core oligosaccharide lipid A; Cis-Aconitate; Phosphate; O-Acetyl-L-serine; Adenosine; Inosine; Ammonium; Adenine; Agmatine; 2-Oxoglutarate; L-Malate; D-Alanyl-D-alanine; L-Asparagine; L-Cysteine; D-Alanine; L-Glutamine; Glycine; L-Serine; L-Threonine; L-Arginine; D-Allose; Allantoin; AMP; Cys-Gly; Maltose; Maltotriose; N-Acetyl-D-glucosamine(anhydrous)N-Acetylmuramic acid; D Arabinose; Fe3+; Arbutin; L-Lysine; Ornithine; L-Ascorbate; L-Aspartate; L-Phenylalanine; Arsenite; Arsenate; Potassium; L-Proline; Beta-Alanine; Cellobiose; Methanol; Alpha Methyl D glucoside; Beta Methylglucoside; Butanesulfonate; Butyrate (n-C4:0); Calcium; 1,5-Diaminopentane; N,N'-diacetylchitobiose; Citrate; Magnesium; Mn2+; Co2+; Zinc; Succinate; Formate; Cold adapted KDO(2)-lipid (A); Oxalate; CMP; CO2; Core oligosaccharide lipid A; Core oligosaccharide lipid A diphosphate; L-Carnitine; Cytosine; Cu2+; Cu+; Hydrogen cyanide; Cyanate; O2; D-Cysteine; L-Glutamate; Cytidine; Diacetyl; Deoxyadenosine; Deoxyinosine; DAMP; Decanoate (n-C10:0); DCMP; Deoxycytidine; Dodecanoate (n-C12:0); 2-Dehydro-3-deoxy-D-gluconate; DGMP; Deoxyguanosine; Dihydroxyacetone; DIMP; D-Lactate; Dimethyl sulfide; Dimethyl sulfoxide; Dopamine; Deoxyribose; D-Serine; DTMP; DUMP; Deoxyuridine; (enterobacterial common antigen)x4 core oligosaccharide lipid A; Phosphoethanolamine KDO(2)-lipid (A); D-Galacturonate; Hexadecanoate (n-C16:0); Hexadecenoate (n-C16:1); Octadecanoate (n-C18:0); Octadecenoate (n-C18:1); Tetradecanoate (n-C14:0); Ethanolamine; Ethanesulfonate; Ethanol; H2; D-Fructose 6-phosphate; Formaldehyde.
Boundary reactions, extracellular space, both ways: Fe2+; Fe(III)dicitrate; Enterochelin; Fe-enterobactin; Formamide; D-Fructose; D-Fructuronate; L-Fucose; Fumarate; D-Glucose 1-phosphate; Sn-Glycero-3-phosphocholine; Sn-Glycero-3-phosphoethanolamine; Glycerophosphoglycerol; Sn-Glycero-3-phospho-1-inositol; Glycerophosphoserine; Alpha-D-Galactose 1-phosphate; D-Galactose; Beta D-Galactose; L-Galactonate; D-Galactonate; D-Galactarate; Galactitol; D-Glucosamine 6-phosphate; D-Glucosamine; GDP; Reduced glutathione; D-Gluconate; D-Glucarate; D-Glucuronate 1-phosphate; D-Glucuronate; Glycerol 3-phosphate; D-Glyceraldehyde; Glycine betaine; Glycerol 2-phosphate; (R)-Glycerate; Glycolate; Glycerol; GMP; Guanosine; Hydrogen peroxide; GTP; Guanine; Hydrogen sulfide; 3-hydroxycinnamic acid; Hexanesulfonate; L-Histidine; L-Homoserine; 4-Hydroxyphenylacetate; 3-(3-hydroxy-phenyl)propionate; Hydroquinone; Hypoxanthine; Hexanoate (n-C6:0); Taurine; Isocitrate; L-Isoleucine; IMP; Indole; Myo-Inositol; Isethionic acid; KDO(2)-lipid IV(A); Lactose; L-alanine-D-glutamate; L-alanine-L-glutamate; KDO(2)-lipid (A); Hepta-acylated core oligosaccharide lipid A (E. coli); Hepta-acylated KDO(2)-lipid (A); Lipoate; L-Lactate; D-Malate; Maltohexaose; Maltopentaose; Maltotetraose; D-Mannose 6-phosphate; D-Mannose; 2(alpha-D-Mannosyl)-D-glycerate; Melibiose; L-Methionine; L-methionine-R-sulfoxide; S-Methyl-L-methionine; D-Mannitol; Molybdate; Methanesulfonate; Nitrous oxide; Nitrogen; Nicotinate; NMN; Nitrite; UMP; N Ribosylnicotinamide C11H15N2O5; Nitrate; Nitric oxide; Uridine; Oxaloacetate; Octanoate (n-C8:0); Orotate; Phenylacetaldehyde; Phenylacetic acid; (R)-Pantothenate; Propanal; Propionate (n-C3:0); Phenylpropanoate; Phosphonate; L-Prolinylglycine; Putrescine; Pyruvate; Quinate; UDPglucose; Sulfate; Urate; L-Tryptophan; L-Tyrosine; L-Valine; Alpha-D-Ribose 5-phosphate; Raffinose; Spermidine; Thiocyanate; UDPgalactose; Urea; D-Ribose; Salmochelin-S4-Fe-III; Salmochelin-S4; D-Sorbitol; Shikimate; Sulfite; Sulfur; Sucrose; Sulfoacetate; D-tartrate; L-tartrate; Tetrathionate; Thiamin; Thymidine; Thymine; L-Threonine O-3-phosphate; Trimethylamine; Trimethylamine N-oxide; Toluene; Trehalose; Thiosulfate; Tetradecenoate (n-C14:1); Tyramine; UDP-N-acetyl-D-glucosamine; UDP-N-acetyl-D-galactosamine; UDP-D-glucuronate; Uracil; Xanthine; Xanthosine 5'-phosphate; Xanthosine; D-Xylose; L-Xylulose.
Boundary reactions, cytosol, leaves the system: 2-Octaprenyl-6-hydroxyphenol; 4-Hydroxy-benzyl alcohol; 5'-deoxyribose; Bis-molybdopterin guanine dinucleotide; Heme O; 4-hydroxy-5-methyl-3(2H)-furanone; Lipoate (protein bound); Siroheme.